BU (cumbof/muODE): S-methyl-5-thio-alpha-D-ribose 1-phosphate degradation II
Organism: an organism or community that the file does not name
3 reactions and 4 genes.

reaction | equation | compartment | EC | gene rule | PMID
O-acetyl-L-homoserine:methanethiol 3-amino-3-carboxypropyltransferase | MTTL + O-Acetyl-L-homoserine → H+ + L-Methionine + Acetate | cytosol | 2.5.1.49 | CP102263_1_2073 or CP102263_1_3656 | -
O-acetyl-L-homoserine:hydrogen sulfide S-(3-amino-3-carboxypropyl)transferase | O-Acetyl-L-homoserine + H2S → Acetate + Homocysteine | cytosol | 2.5.1.49 | CP102263_1_2073 or CP102263_1_3656 | -
O3-acetyl-L-serine:thiosulfate 2-amino-2-carboxyethyltransferase (reducing, L-cysteine-forming) | O-Acetyl-L-serine + H2S2O3 + trdrd → H+ + Acetate + L-Cysteine + Sulfite + trdox | cytosol | 2.5.1.49 | CP102263_1_1900 or CP102263_1_2073 or CP102263_1_3656 or CP102263_1_850 | -